One subsystem of Automatically generated model for Zebrafish-Brain-wt - Zebrafish-Brain-wt (SimonLammmm/ad-pd-retinoid), a genome-scale metabolic model of an organism or community that the file does not name: 20 reactions.
The model file names no subsystems; reactions are grouped by the subsystem or pathway that their identifiers have in BiGG, VMH, KEGG or MetaCyc, so a group may be only a fragment of its pathway.

- ATP + Propanoyl-CoA + Bicarbonate → ADP + Phosphate + (S)-Methylmalonyl-CoA in the mitochondrial matrix. Propanoyl-CoA:carbon-dioxide ligase (ADP-forming) [mitochondria] (EC 6.4.1.3), no gene assigned.
- (R)-Methylmalonyl-CoA ⇌ (S)-Methylmalonyl-CoA in the mitochondrial matrix. Methylmalonyl-CoA epimerase [mitochondria] (EC 5.1.99.1), no gene assigned.
- FAD + Isobutyryl-CoA → FADH2 + 2-Methylprop-2-enoyl-CoA in the mitochondrial matrix. 2-methylpropanoyl-CoA:(acceptor) 2,3-oxidoreductase [mitochondria] (EC 1.3.99.3, 1.3.8.1), no gene assigned.
- H2O + 2-Methylprop-2-enoyl-CoA → (S)-3-Hydroxyisobutyryl-CoA in the mitochondrial matrix. (S)-3-Hydroxyisobutyryl-CoA hydro-lyase [mitochondria] (EC 4.2.1.17), no gene assigned.
- H2O + (S)-3-Hydroxyisobutyryl-CoA → CoA + (S)-3-Hydroxyisobutyrate in the mitochondrial matrix. (S)-3-Hydroxyisobutyryl-CoA hydrolase [mitochondria] (EC 3.1.2.4), no gene assigned.
- NAD+ + CoA + (S)-Methylmalonate semialdehyde → NADH + H+ + (R)-Methylmalonyl-CoA in the mitochondrial matrix. 3-Oxopropanoate:NAD+ oxidoreductase (decarboxylating, CoA-acetylating) [mitochondria] (EC 1.2.1.18), no gene assigned.
- (R)-Methylmalonyl-CoA ⇌ Succinyl-CoA in the mitochondrial matrix. (R)-Methylmalonyl-CoA CoA-carbonylmutase [mitochondria] (EC 5.4.99.2), no gene assigned.
- Succinyl-CoA + Acetoacetate ⇌ Succinate + Acetoacetyl-CoA in the mitochondrial matrix. succinyl-CoA:acetoacetate CoA-transferase [mitochondria] (EC 2.8.3.5), no gene assigned.
- FAD + Isovaleryl-CoA → FADH2 + 3-Methylbut-2-enoyl-CoA in the mitochondrial matrix. 3-Methylbutanoyl-CoA:(acceptor) 2,3-oxidoreductase [mitochondria] (EC 1.3.99.10, 1.3.99.3), no gene assigned.
- ATP + Bicarbonate + 3-Methylbut-2-enoyl-CoA → ADP + Phosphate + 3-Methylglutaconyl-CoA in the mitochondrial matrix. 3-Methylcrotonoyl-CoA:carbon-dioxide ligase (ADP-forming) [mitochondrial inner membrane] (EC 6.4.1.4), no gene assigned.
- L-Threonine → Ammonia + 2-Oxobutanoate in the cytoplasm. isopentenyl-diphosphate D-isomerase [cytosol] (EC 4.3.1.19), no gene assigned.
- NAD+ + CoA + (S)-3-Methyl-2-oxopentanoate → NADH + CO2 + 2-Methylbutanoyl-CoA in the mitochondrial matrix. 2-oxoisovalerate dehydrogenase (acylating; 3-methyl-2-oxopentanoate), mitochondrial (EC 1.2.1, 1.2.1.25), no gene assigned.
- FAD + 2-Methylbutanoyl-CoA → FADH2 + Trans-2-Methylbut-2-enoyl-CoA in the mitochondrial matrix. (S)-2-methylbutanoyl-CoA:acceptor 2,3-oxidoreductase [mitochondria] (EC 1.3.99.3, 1.3.8.1), no gene assigned.
- H2O + Trans-2-Methylbut-2-enoyl-CoA → (S)-3-Hydroxy-2-methylbutyryl-CoA in the mitochondrial matrix. (2S,3S)-3-Hydroxy-2-methylbutanoyl-CoA hydro-liase [mitochondria] (EC 4.2.1.17), no gene assigned.
- NAD+ + (S)-3-Hydroxy-2-methylbutyryl-CoA ⇌ NADH + H+ + 2-Methyl-3-acetoacetyl-CoA in the mitochondrial matrix. (2S,3S)-3-hydroxy-2-methylbutanoyl-CoA:NAD+ oxidoreductase [mitochondria] (EC 1.1.1.35, 1.1.1.178), no gene assigned.
- 2-Oxoglutarate + L-Leucine ⇌ L-Glutamate + 4-Methyl-2-oxopentanoate in the cytoplasm. L-Leucine:2-oxoglutarate aminotransferase [cytosol] (EC 2.6.1.42), no gene assigned.
- 2-Oxoglutarate + L-Valine ⇌ L-Glutamate + 3-Methyl-2-oxobutanoate in the cytoplasm. L-Valine:2-oxoglutarate aminotransferase [cytosol] (EC 2.6.1.42), no gene assigned.
- L-Glutamate + (S)-3-Methyl-2-oxopentanoate ⇌ 2-Oxoglutarate + L-Isoleucine in the cytoplasm. L-Isoleucine:2-oxoglutarate aminotransferase [cytosol] (EC 2.6.1.42), no gene assigned.
- 2-Oxoglutarate + L-Leucine ⇌ L-Glutamate + 4-Methyl-2-oxopentanoate in the mitochondrial matrix. L-Leucine:2-oxoglutarate aminotransferase [mitochondria] (EC 2.6.1.42), no gene assigned.
- L-Glutamate + (S)-3-Methyl-2-oxopentanoate ⇌ 2-Oxoglutarate + L-Isoleucine in the mitochondrial matrix. L-Isoleucine:2-oxoglutarate aminotransferase [mitochondria] (EC 2.6.1.42), no gene assigned.

Subsystem: Valine, leucine, and isoleucine metabolism